A KEGG organism pathway
Organism: Brevibacillus sp. WF146 (Prokaryotes > Bacteria > Bacilli > Brevibacillus)
Projected from a reference pathway through KEGG orthologs, so not all of it need apply to this organism.
Only part of this genome's gene assignments is listed here.

[Reactions]
Orotate + 5-Phospho-alpha-D-ribose 1-diphosphate <=> Orotidine 5'-phosphate. Orotidine 5'-phosphate + Diphosphate <=> Orotate + 5-Phospho-alpha-D-ribose 1-diphosphate (R01870, EC 2.4.2.10). Catalysed by orotate phosphoribosyltransferase: pyrE (A6764_08565).
dTMP => dTDP. ATP + dTMP <=> ADP + dTDP (R02094, EC 2.7.4.9). Catalysed by dTMP kinase: tmk (A6764_01100).
UMP <=> UDP. ATP + UMP <=> ADP + UDP (R00158, EC 2.7.4.22). Catalysed by uridylate kinase: pyrH (A6764_10915).
Uridine => UMP. ATP + Uridine <=> ADP + UMP (R00964, EC 2.7.1.48). Catalysed by uridine kinase: udk (A6764_16165).
Uridine => UMP. UTP + Uridine <=> UDP + UMP (R00967). Catalysed by uridine kinase: udk.
Uridine => UMP. GTP + Uridine <=> GDP + UMP (R00968, EC 2.7.1.48). Catalysed by uridine kinase: udk.
Uridine => UMP. ITP + Uridine <=> IDP + UMP (R00970). Catalysed by uridine kinase: udk.
Uridine => UMP. dGTP + Uridine <=> dGDP + UMP (R01880). Catalysed by uridine kinase: udk.
Uridine => UMP. dTTP + Uridine <=> dTDP + UMP (R02097). Catalysed by uridine kinase: udk.
Uridine => UMP. dCTP + Uridine <=> dCDP + UMP (R02327). Catalysed by uridine kinase: udk.
Uridine => UMP. dUTP + Uridine <=> dUDP + UMP (R02332). Catalysed by uridine kinase: udk.
dUMP => dUDP. ATP + dUMP <=> ADP + dUDP (R02098, EC 2.7.4.9). Catalysed by dTMP kinase: tmk.
Cytidine => CMP. ATP + Cytidine <=> ADP + CMP (R00513, EC 2.7.1.48). Catalysed by uridine kinase: udk.
Cytidine => CMP. UTP + Cytidine <=> UDP + CMP (R00516). Catalysed by uridine kinase: udk.
Cytidine => CMP. GTP + Cytidine <=> GDP + CMP (R00517, EC 2.7.1.48). Catalysed by uridine kinase: udk.
Cytidine => CMP. dATP + Cytidine <=> dADP + CMP (R01548). Catalysed by uridine kinase: udk.
Cytidine => CMP. dGTP + Cytidine <=> dGDP + CMP (R02091). Catalysed by uridine kinase: udk.
Cytidine => CMP. dCTP + Cytidine <=> dCDP + CMP (R02371). Catalysed by uridine kinase: udk.
Cytidine => CMP. dUTP + Cytidine <=> dUDP + CMP (R02372). Catalysed by uridine kinase: udk.

Name of this pathway: Pyrimidine metabolism - Brevibacillus sp. WF146
KEGG pathway brew00240
Class: Metabolism > Nucleotide metabolism
